Metabolic pathways - Citrobacter farmeri (part 9 of 10)
KEGG pathway cfar01100
Organism: Citrobacter farmeri (Prokaryotes > Bacteria > Enterobacteria > Citrobacter)
Genes are placed on KEGG's reference pathway by orthology. The organism may not use every step.

Further reactions:
  Thymidine <=> dTMP. dTMP + H2O <=> Thymidine + Orthophosphate (R01569, EC 3.1.3.5, 3.1.3.89, 3.1.3.-). Catalysed by 5'-nucleotidase: CI104_07680; 5'/3'-nucleotidase: CI104_19935; 5'-nucleotidase: CI104_20605; 5'-deoxynucleotidase: CI104_17565; pyrimidine 5'-nucleotidase: CI104_21220; 5'-nucleotidase / UDP-sugar diphosphatase: ushA.
  7,8-Diaminononanoate <=> 8-Amino-7-(carboxyamino)nonanoate. 7,8-Diaminononanoate + CO2 <=> 8-Amino-7-(carboxyamino)nonanoate (R12933, EC 6.3.3.3). Catalysed by dethiobiotin synthetase: CI104_08285, CI104_12680.
  3-Hydroxypimeloyl-CoA <=> 3-Oxopimeloyl-CoA. 3-Hydroxypimeloyl-CoA + NAD+ <=> 3-Oxopimeloyl-CoA + NADH + H+ (R05305, EC 1.1.1.35). Catalysed by 3-hydroxyacyl-CoA dehydrogenase / enoyl-CoA hydratase / 3-hydroxybutyryl-CoA epimerase: fadJ; 3-hydroxyacyl-CoA dehydrogenase / enoyl-CoA hydratase / 3-hydroxybutyryl-CoA epimerase / enoyl-CoA isomerase: fadB.
  3-Oxopimeloyl-CoA <=> Glutaryl-CoA. 3-Oxopimeloyl-CoA + CoA <=> Glutaryl-CoA + Acetyl-CoA (R05586, EC 2.3.1.16). Catalysed by acetyl-CoA acyltransferase: fadI, fadA.
  Biotin <=> Biotinyl-5'-AMP. ATP + Biotin <=> Diphosphate + Biotinyl-5'-AMP (R01074, EC 6.3.4.15). Catalysed by BirA family transcriptional regulator, biotin operon repressor / biotin---[acetyl-CoA-carboxylase] ligase: CI104_23845.
  Biotinyl-5'-AMP <=> Holo-[carboxylase]. Biotinyl-5'-AMP + Apo-[carboxylase] <=> AMP + Holo-[carboxylase] (R05145, EC 6.3.4.15). Catalysed by BirA family transcriptional regulator, biotin operon repressor / biotin---[acetyl-CoA-carboxylase] ligase: CI104_23845.
  Urea <=> HCO3-. Urea + 2 H2O <=> HCO3- + 2 Ammonia (R13420, EC 3.5.1.5). Catalysed by urease subunit alpha: ureC (CI104_03700); urease subunit beta: CI104_03705; urease subunit gamma: CI104_03710.
  HCO3- <=> CO2. HCO3- + H+ <=> CO2 + H2O (R10092, EC 4.2.1.1). Catalysed by carbonic anhydrase: CI104_05120, CI104_17915; carbonic anhydrase: CI104_02360.
  Starch <=> Dextrin. Starch <=> Dextrin + Maltose (R02112, EC 3.2.1.1). Catalysed by alpha-amylase: CI104_00800, CI104_15820.
  Maltodextrin <=> Maltose. Maltodextrin + H2O <=> Maltose (R11262, EC 3.2.1.1). Catalysed by alpha-amylase: CI104_00800, CI104_15820.
  Maltose <=> D-Glucose. Maltose + H2O <=> 2 D-Glucose (R00028, EC 3.2.1.20). Catalysed by alpha-glucosidase: CI104_06150.
  Maltose <=> D-Glucose. Amylose + n D-Glucose <=> n Maltose (R05196, EC 2.4.1.25). Catalysed by 4-alpha-glucanotransferase: CI104_01660.
  Tetrahydrobiopterin <=> 7,8-Dihydrobiopterin. Tetrahydrobiopterin + NADP+ <=> 7,8-Dihydrobiopterin + NADPH + H+ (R11765, EC 1.5.1.3). Catalysed by dihydrofolate reductase: folA.
  O-Acetyl-L-serine <=> S-Sulfo-L-cysteine. O-Acetyl-L-serine + Thiosulfate <=> S-Sulfo-L-cysteine + Acetate (R03132, EC 2.5.1.144). Catalysed by S-sulfo-L-cysteine synthase (O-acetyl-L-serine-dependent): CI104_18165.
  Naringenin <=> Naringenin 7-O-beta-D-glucoside. Naringenin 7-O-beta-D-glucoside + H2O <=> Naringenin + beta-D-Glucose (R13081, EC 3.2.1.21). Catalysed by beta-glucosidase: CI104_16760.
  N-Acetylneuraminate <=> N-Acetyl-D-mannosamine. N-Acetylneuraminate <=> N-Acetyl-D-mannosamine + Pyruvate (R01811, EC 4.1.3.3). Catalysed by N-acetylneuraminate lyase: nanA (CI104_02600).
  (S)-4-Hydroxymandelonitrile <=> Dhurrin. Dhurrin + H2O <=> (S)-4-Hydroxymandelonitrile + beta-D-Glucose (R10035, EC 3.2.1.21). Catalysed by beta-glucosidase: CI104_16760.
  Reduced FMN <=> FMN. Reduced FMN + NADP+ <=> FMN + NADPH + H+ (R05706, EC 1.5.1.38). Catalysed by FMN reductase: CI104_09185.
  Reduced FMN <=> Prenylated FMNH2. Dimethylallyl phosphate + Reduced FMN <=> Prenylated FMNH2 + Orthophosphate (R11225, EC 2.5.1.129). Catalysed by flavin prenyltransferase: CI104_17700, CI104_19910.
  L-Ribulose 5-phosphate <=> L-Ribulose. ATP + L-Ribulose <=> ADP + L-Ribulose 5-phosphate (R02439, EC 2.7.1.16). Catalysed by L-ribulokinase: araB.
  S-(Hydroxymethyl)glutathione <=> S-Formylglutathione. S-(Hydroxymethyl)glutathione + NAD+ <=> S-Formylglutathione + NADH + H+ (R06983, EC 1.1.1.284). Catalysed by S-(hydroxymethyl)glutathione dehydrogenase / alcohol dehydrogenase: CI104_13580, CI104_25785, CI104_26390, CI104_27435.
  S-Formylglutathione <=> Formate. S-Formylglutathione + H2O <=> Formate + Glutathione (R00527, EC 3.1.2.12). Catalysed by S-formylglutathione hydrolase: fghA (CI104_16900), fghA (CI104_26375).
  Trimethylamine <=> Trimethylamine N-oxide. Trimethylamine + 2 Ferricytochrome c + H2O <=> Trimethylamine N-oxide + 2 Ferrocytochrome c + 2 H+ (R02560, EC 1.7.2.3). Catalysed by trimethylamine-N-oxide reductase (cytochrome c): CI104_22030.
  Molybdoenzyme molybdenum cofactor <=> Guanylyl molybdenum cofactor. Molybdoenzyme molybdenum cofactor + GTP <=> Guanylyl molybdenum cofactor + Diphosphate (R11581, EC 2.7.7.77). Catalysed by molybdenum cofactor guanylyltransferase: mobA (CI104_24595).
  Molybdoenzyme molybdenum cofactor <=> Cytidylyl molybdenum cofactor. Molybdoenzyme molybdenum cofactor + CTP <=> Cytidylyl molybdenum cofactor + Diphosphate (R11582, EC 2.7.7.76). Catalysed by molybdenum cofactor cytidylyltransferase: mocA (CI104_20940).
  5-Oxoproline <=> L-Glutamate. ATP + 5-Oxoproline + 2 H2O <=> ADP + Orthophosphate + L-Glutamate (R00251, EC 3.5.2.9). Catalysed by 5-oxoprolinase (ATP-hydrolysing) subunit A: CI104_07845; 5-oxoprolinase (ATP-hydrolysing) subunit B: CI104_07835; 5-oxoprolinase (ATP-hydrolysing) subunit C: CI104_07840.
  Propanoate <=> Propanoyl-CoA. ATP + Propanoate + CoA <=> AMP + Diphosphate + Propanoyl-CoA (R00925, EC 6.2.1.1, 6.2.1.17). Catalysed by acetyl-CoA synthetase: acs; propionyl-CoA synthetase: prpE (CI104_05905).
  Propanoate <=> Propanoyl phosphate. ATP + Propanoate <=> ADP + Propanoyl phosphate (R01353, EC 2.7.2.1, 2.7.2.15). Catalysed by acetate kinase: CI104_17590; propionate kinase: CI104_03160; propionate kinase: CI104_16280.
  D-Galactosamine 6-phosphate <=> D-Tagatose 6-phosphate. D-Galactosamine 6-phosphate + H2O <=> D-Tagatose 6-phosphate + Ammonia (R08365, EC 3.5.99.-). Catalysed by D-galactosamine 6-phosphate deaminase/isomerase: CI104_03035.
  D-Tagatose 6-phosphate <=> D-Tagatose 1,6-bisphosphate. D-Tagatose 6-phosphate + ATP <=> D-Tagatose 1,6-bisphosphate + ADP (R03236, EC 2.7.1.11). Catalysed by 6-phosphofructokinase 1: pfkA, CI104_24365; 6-phosphofructokinase 2: CI104_11910.
  D-Tagatose 1,6-bisphosphate <=> D-Glyceraldehyde 3-phosphate. D-Tagatose 1,6-bisphosphate <=> Glycerone phosphate + D-Glyceraldehyde 3-phosphate (R01069, EC 4.1.2.40). Catalysed by tagatose 1,6-diphosphate aldolase GatY/KbaY: CI104_02390, CI104_03030; D-tagatose-1,6-bisphosphate aldolase subunit GatZ/KbaZ: CI104_03065.
  D-Tagatose 6-phosphate <=> D-Tagatose 1,6-bisphosphate. CTP + D-Tagatose 6-phosphate <=> CDP + D-Tagatose 1,6-bisphosphate (R03237, EC 2.7.1.11). Catalysed by 6-phosphofructokinase 1: pfkA, CI104_24365; 6-phosphofructokinase 2: CI104_11910.
  D-Tagatose 6-phosphate <=> D-Tagatose 1,6-bisphosphate. UTP + D-Tagatose 6-phosphate <=> UDP + D-Tagatose 1,6-bisphosphate (R03238, EC 2.7.1.11). Catalysed by 6-phosphofructokinase 1: pfkA, CI104_24365; 6-phosphofructokinase 2: CI104_11910.
  D-Tagatose 6-phosphate <=> D-Tagatose 1,6-bisphosphate. ITP + D-Tagatose 6-phosphate <=> IDP + D-Tagatose 1,6-bisphosphate (R03239, EC 2.7.1.11). Catalysed by 6-phosphofructokinase 1: pfkA, CI104_24365; 6-phosphofructokinase 2: CI104_11910.
  myo-Inositol 4-phosphate <=> myo-Inositol. myo-Inositol 4-phosphate + H2O <=> myo-Inositol + Orthophosphate (R01186, EC 3.1.3.25). Catalysed by myo-inositol-1(or 4)-monophosphatase: CI104_18635.
  Glycerone <=> Glycerone phosphate. Phosphoenolpyruvate + Glycerone <=> Pyruvate + Glycerone phosphate (R01012, EC 2.7.1.121). Catalysed by phosphoenolpyruvate---glycerone phosphotransferase subunit DhaK: CI104_14575; phosphoenolpyruvate---glycerone phosphotransferase subunit DhaL: dhaL (CI104_14580); phosphoenolpyruvate---glycerone phosphotransferase subunit DhaM: CI104_14585.
  Glycerone <=> Glycerol. Glycerol + NAD+ <=> Glycerone + NADH + H+ (R01034, EC 1.1.1.6). Catalysed by glycerol dehydrogenase: gldA (CI104_01590), gldA (CI104_24025).
  4-Aminobutyraldehyde <=> 4-Aminobutanoate. 4-Aminobutyraldehyde + NAD+ + H2O <=> 4-Aminobutanoate + NADH + H+ (R02549, EC 1.2.1.19). Catalysed by aminobutyraldehyde dehydrogenase: patD.
  Putrescine <=> N-Acetylputrescine. Acetyl-CoA + Putrescine <=> CoA + N-Acetylputrescine (R01154, EC 2.3.1.57). Catalysed by diamine N-acetyltransferase: CI104_12740.
  Putrescine <=> 4-Aminobutyraldehyde. Putrescine + 2-Oxoglutarate <=> 4-Aminobutyraldehyde + L-Glutamate (R01155, EC 2.6.1.82). Catalysed by putrescine aminotransferase: ygjG.
  3,4-Dihydroxymandelaldehyde <=> 3,4-Dihydroxyphenylethyleneglycol. 3,4-Dihydroxyphenylethyleneglycol + NAD+ <=> 3,4-Dihydroxymandelaldehyde + NADH + H+ (R04880, EC 1.1.1.1). Catalysed by S-(hydroxymethyl)glutathione dehydrogenase / alcohol dehydrogenase: CI104_13580, CI104_25785, CI104_26390, CI104_27435; acetaldehyde dehydrogenase / alcohol dehydrogenase: CI104_14295; alcohol dehydrogenase, propanol-preferring: CI104_09930; alcohol dehydrogenase: CI104_00750, fucO (CI104_24305), CI104_26350.
  L-Glutamate 5-semialdehyde <=> L-Glutamate. L-Glutamate 5-semialdehyde + NAD+ + H2O <=> L-Glutamate + NADH + H+ (R00245, EC 1.2.1.88). Catalysed by RHH-type transcriptional regulator, proline utilization regulon repressor / proline dehydrogenase / delta 1-pyrroline-5-carboxylate dehydrogenase: putA.
  3'-Phosphoadenylyl sulfate <=> Adenylyl sulfate. 3'-Phosphoadenylyl sulfate + H2O <=> Adenylyl sulfate + Orthophosphate (R00508, EC 3.1.3.7). Catalysed by 3'(2'), 5'-bisphosphate nucleotidase: CI104_22355.
  D-Tagatose <=> D-Tagatose 6-phosphate. ATP + D-Tagatose <=> ADP + D-Tagatose 6-phosphate (R02927, EC 2.7.1.101). Catalysed by tagatose kinase: CI104_02380, CI104_02410.
  Galactitol <=> Galactitol 1-phosphate. Galactitol + Protein N(pi)-phospho-L-histidine <=> Galactitol 1-phosphate + Protein histidine (R05570, EC 2.7.1.200). Catalysed by galactitol PTS system EIIA component: CI104_13515; galactitol PTS system EIIB component: CI104_13500; galactitol PTS system EIIC component: CI104_13505.
  D-Galactose <=> D-Tagatose (R13545, EC 5.3.1.4). Catalysed by L-arabinose isomerase: CI104_04765.
  Lactose <=> alpha-D-Glucose + D-Galactose. Lactose + H2O <=> alpha-D-Glucose + D-Galactose (R01678, EC 3.2.1.23). Catalysed by beta-galactosidase: lacZ (CI104_05920).
  Raffinose <=> Sucrose. Raffinose + H2O <=> D-Galactose + Sucrose (R01103, EC 3.2.1.22). Catalysed by alpha-galactosidase: CI104_22985.
  Raffinose <=> Melibiose. Raffinose + H2O <=> Melibiose + D-Fructose (R02410, EC 3.2.1.26). Catalysed by beta-fructofuranosidase: CI104_22250.
  Melibiose <=> D-Glucose. Melibiose + H2O <=> D-Galactose + D-Glucose (R01101, EC 3.2.1.22). Catalysed by alpha-galactosidase: CI104_22985.
  Stachyose <=> D-Gal alpha 1->6D-Gal alpha 1->6D-Glucose. Stachyose + H2O <=> D-Gal alpha 1->6D-Gal alpha 1->6D-Glucose + D-Fructose (R03635, EC 3.2.1.26). Catalysed by beta-fructofuranosidase: CI104_22250.
  D-Gal alpha 1->6D-Gal alpha 1->6D-Glucose <=> D-Galactose. D-Gal alpha 1->6D-Gal alpha 1->6D-Glucose + H2O <=> D-Galactose + Melibiose (R05549, EC 3.2.1.22). Catalysed by alpha-galactosidase: CI104_22985.
  Raffinose <=> Stachyose. Stachyose + H2O <=> Raffinose + D-Galactose (R03634, EC 3.2.1.22). Catalysed by alpha-galactosidase: CI104_22985.
  sn-Glycerol 3-phosphate <=> Glycerone phosphate. sn-Glycerol 3-phosphate + NAD+ <=> Glycerone phosphate + NADH + H+ (R00842, EC 1.1.1.94). Catalysed by glycerol-3-phosphate dehydrogenase (NAD(P)+): CI104_00665.
  sn-Glycerol 3-phosphate <=> Glycerone phosphate. sn-Glycerol 3-phosphate + NADP+ <=> Glycerone phosphate + NADPH + H+ (R00844, EC 1.1.1.94). Catalysed by glycerol-3-phosphate dehydrogenase (NAD(P)+): CI104_00665.
  sn-Glycerol 3-phosphate <=> Glycerol. ATP + Glycerol <=> ADP + sn-Glycerol 3-phosphate (R00847, EC 2.7.1.30). Catalysed by glycerol kinase: CI104_07250, glpK (CI104_24140).
  sn-Glycerol 3-phosphate <=> Glycerone phosphate. sn-Glycerol 3-phosphate + FAD <=> Glycerone phosphate + FADH2 (R00848, EC 1.1.5.3). Catalysed by glycerol-3-phosphate dehydrogenase: CI104_01595; glycerol-3-phosphate dehydrogenase subunit B: CI104_17345; glycerol-3-phosphate dehydrogenase subunit C: glpC (CI104_17350).
  sn-Glycerol 3-phosphate <=> 1-Acyl-sn-glycerol 3-phosphate. Acyl phosphate + sn-Glycerol 3-phosphate <=> 1-Acyl-sn-glycerol 3-phosphate + Orthophosphate (R12241, EC 2.3.1.275). Catalysed by acyl phosphate:glycerol-3-phosphate acyltransferase: CI104_03740.
  1-Organyl-2-lyso-sn-glycero-3-phosphocholine <=> 1-Radyl-2-acyl-sn-glycero-3-phosphocholine. 1-Radyl-2-acyl-sn-glycero-3-phosphocholine + H2O <=> 1-Organyl-2-lyso-sn-glycero-3-phosphocholine + Carboxylate (R07387, EC 3.1.1.4). Catalysed by phospholipase A1/A2: CI104_24765.
  1,2-Diacyl-sn-glycerol <=> Phosphatidate. ATP + 1,2-Diacyl-sn-glycerol <=> ADP + Phosphatidate (R02240, EC 2.7.1.107). Catalysed by diacylglycerol kinase (ATP): CI104_23385.
  N-Acetyl-D-glucosamine 6-phosphate <=> D-Glucosamine 6-phosphate. N-Acetyl-D-glucosamine 6-phosphate + H2O <=> D-Glucosamine 6-phosphate + Acetate (R02059, EC 3.5.1.25). Catalysed by N-acetylglucosamine-6-phosphate deacetylase: CI104_07690.
  N-Acetyl-D-glucosamine 6-phosphate <=> N-Acetyl-D-mannosamine 6-phosphate (R02087, EC 5.1.3.9). Catalysed by N-acylglucosamine-6-phosphate 2-epimerase: CI104_02610, CI104_20020.
  N-Acetyl-D-glucosamine 6-phosphate <=> N-Acetylmuramic acid 6-phosphate. (R)-Lactate + N-Acetyl-D-glucosamine 6-phosphate <=> N-Acetylmuramic acid 6-phosphate + H2O (R08555, EC 4.2.1.126). Catalysed by N-acetylmuramic acid 6-phosphate etherase: murQ (CI104_18780).
  Ethylene glycol <=> Glycolaldehyde. Ethylene glycol + NAD+ <=> Glycolaldehyde + NADH + H+ (R01781, EC 1.1.1.77). Catalysed by lactaldehyde reductase: CI104_09905.
  Lactosylceramide <=> Globotriaosylceramide. H2O + Globotriaosylceramide <=> D-Galactose + Lactosylceramide (R05961, EC 3.2.1.22). Catalysed by alpha-galactosidase: CI104_22985.
  5-Dehydro-4-deoxy-D-glucuronate <=> (4S)-4,6-Dihydroxy-2,5-dioxohexanoate (R04383, EC 5.3.1.17). Catalysed by 4-deoxy-L-threo-5-hexosulose-uronate ketol-isomerase: CI104_20450.
  4-Deoxy-L-threo-hex-4-enopyranuronate <=> 5-Dehydro-4-deoxy-D-glucuronate (R13196, EC 4.2.99.25). Catalysed by unsaturated pyranuronate lyase: CI104_20440.
  Ethanolamine <=> Acetaldehyde. Ethanolamine <=> Acetaldehyde + Ammonia (R00749, EC 4.3.1.7). Catalysed by ethanolamine ammonia-lyase large subunit: CI104_18245; ethanolamine ammonia-lyase small subunit: CI104_18240; ethanolamine utilization protein EutA: eutA (CI104_18250).
  CDP-diacylglycerol <=> Phosphatidylglycerophosphate. CDP-diacylglycerol + sn-Glycerol 3-phosphate <=> CMP + Phosphatidylglycerophosphate (R01801, EC 2.7.8.5). Catalysed by CDP-diacylglycerol---glycerol-3-phosphate 3-phosphatidyltransferase: pgsA (CI104_15745).
  Cardiolipin <=> Phosphatidylglycerol. 2 Phosphatidylglycerol <=> Cardiolipin + Glycerol (R07390, EC 2.7.8.-). Catalysed by cardiolipin synthase A/B: CI104_08340.
  Cardiolipin <=> Phosphatidylglycerol. Phosphatidylglycerol + Phosphatidylethanolamine <=> Cardiolipin + Ethanolamine (R11062, EC 2.7.8.-). Catalysed by cardiolipin synthase C: family.
  D-Glucose 6-phosphate <=> D-Glucose. ATP + D-Glucose <=> ADP + D-Glucose 6-phosphate (R00299, EC 2.7.1.2). Catalysed by glucokinase: CI104_17975.
  D-Glucose 6-phosphate <=> D-Fructose 6-phosphate (R00771, EC 5.3.1.9). Catalysed by glucose-6-phosphate isomerase: CI104_23465; glucose-6-phosphate isomerase, archaeal: CI104_04570, CI104_04575.
  Lactosylceramide <=> Glucosylceramide. Lactosylceramide + H2O <=> Glucosylceramide + D-Galactose (R03355, EC 3.2.1.23). Catalysed by beta-galactosidase: lacZ.
  Glutathione <=> Cys-Gly. Glutathione + H2O <=> Cys-Gly + L-Glutamate (R00494, EC 3.4.19.13). Catalysed by gamma-glutamyltranspeptidase / glutathione hydrolase: CI104_01500.
  Cys-Gly <=> Glycine + L-Cysteine. Cys-Gly + H2O <=> L-Cysteine + Glycine (R00899, EC 3.4.11.1, 3.4.11.2, 3.4.11.23, 3.4.13.-). Catalysed by leucyl aminopeptidase: CI104_18445, CI104_21985; aminopeptidase N: CI104_09160; dipeptidase D: CI104_05755; PepB aminopeptidase: CI104_18585.
  Glutathione <=> (5-L-Glutamyl)-L-amino acid. Glutathione + L-Amino acid <=> Cys-Gly + (5-L-Glutamyl)-L-amino acid (R01262, EC 2.3.2.2). Catalysed by gamma-glutamyltranspeptidase / glutathione hydrolase: CI104_01500.
  Glutathione <=> R-S-Glutathione. RX + Glutathione <=> Halide + R-S-Glutathione (R03522, EC 2.5.1.18). Catalysed by glutathione S-transferase: CI104_08615, CI104_12480, CI104_17645, CI104_23270.
  R-S-Glutathione <=> R-S-Cysteinylglycine. R-S-Glutathione + H2O <=> R-S-Cysteinylglycine + L-Glutamate (R03916, EC 2.3.2.2). Catalysed by gamma-glutamyltranspeptidase / glutathione hydrolase: CI104_01500.
  R-S-Cysteinylglycine <=> S-Substituted L-cysteine. R-S-Cysteinylglycine + H2O <=> S-Substituted L-cysteine + Glycine (R04951, EC 3.4.11.1, 3.4.11.2, 3.4.11.23, 3.4.13.-). Catalysed by leucyl aminopeptidase: CI104_18445, CI104_21985; aminopeptidase N: CI104_09160; dipeptidase D: CI104_05755; PepB aminopeptidase: CI104_18585.
  Glutathione disulfide <=> Glutathione. 2 Glutathione + NADP+ <=> Glutathione disulfide + NADPH + H+ (R00115, EC 1.8.1.7). Catalysed by glutathione reductase (NADPH): CI104_01155.
  Glutathione <=> 5-Oxoproline + Cys-Gly. Glutathione <=> Cys-Gly + 5-Oxoproline (R11861, EC 4.3.2.7). Catalysed by glutathione-specific gamma-glutamylcyclotransferase: CI104_14400.
  Glutathione disulfide <=> Glutathione. Hydrogen peroxide + 2 Glutathione <=> Glutathione disulfide + 2 H2O (R00274, EC 1.11.1.9). Catalysed by glutathione peroxidase: CI104_11975.
  Tetrathionate <=> Thiosulfate. Tetrathionate + 2 e- <=> 2 Thiosulfate (R10150). Catalysed by tetrathionate reductase subunit A: CI104_12205; tetrathionate reductase subunit B: CI104_12215; tetrathionate reductase subunit C: CI104_12210.
  L-Fucose <=> L-Fuculose (R03163, EC 5.3.1.25, 5.3.1.3). Catalysed by L-fucose/D-arabinose isomerase: fucI (CI104_20160).
  L-Fuculose <=> L-Fuculose 1-phosphate. ATP + L-Fuculose <=> ADP + L-Fuculose 1-phosphate (R03241, EC 2.7.1.51). Catalysed by L-fuculokinase: CI104_20165.
  L-Fuculose 1-phosphate <=> Glycerone phosphate. L-Fuculose 1-phosphate <=> Glycerone phosphate + (S)-Lactaldehyde (R02262, EC 4.1.2.17). Catalysed by L-fuculose-phosphate aldolase: CI104_04080, fucA.
  L-Fucose <=> L-Fucono-1,5-lactone. L-Fucose + NAD+ <=> L-Fucono-1,5-lactone + NADH + H+ (R08926, EC 1.1.1.122). Catalysed by D-threo-aldose 1-dehydrogenase: CI104_00345.
  (R)-Malate <=> Pyruvate. (R)-Malate + NAD+ <=> Pyruvate + CO2 + NADH + H+ (R00215, EC 1.1.1.83). Catalysed by tartrate dehydrogenase/decarboxylase / D-malate dehydrogenase: CI104_15055.
  (R,R)-Tartaric acid <=> Oxaloacetate. (R,R)-Tartaric acid <=> Oxaloacetate + H2O (R00339, EC 4.2.1.32). Catalysed by L(+)-tartrate dehydratase alpha subunit: CI104_03730; L(+)-tartrate dehydratase beta subunit: CI104_03725.
  4-Hydroxy-2-oxoglutarate <=> Glyoxylate. 4-Hydroxy-2-oxoglutarate <=> Pyruvate + Glyoxylate (R00470, EC 4.1.3.42). Catalysed by 2-dehydro-3-deoxyphosphogluconate aldolase / (4S)-4-hydroxy-2-oxoglutarate aldolase: CI104_10025, CI104_15310.
  L-Asparagine <=> L-Aspartate. L-Asparagine + H2O <=> L-Aspartate + Ammonia (R00485, EC 3.5.1.1). Catalysed by L-asparaginase: CI104_04170, CI104_11695; L-asparaginase / beta-aspartyl-peptidase: CI104_08570.
  L-Asparagine <=> L-Aspartate. ATP + L-Aspartate + L-Glutamine + H2O <=> AMP + Diphosphate + L-Asparagine + L-Glutamate (R00578, EC 6.3.5.4). Catalysed by asparagine synthase (glutamine-hydrolysing): asnB (CI104_07670).
  ITP <=> IDP. ITP + H2O <=> IDP + Orthophosphate (R00719, EC 3.6.1.73). Catalysed by inosine/xanthosine triphosphatase: CI104_04410.
  ITP <=> IMP. ITP + H2O <=> IMP + Diphosphate (R00720, EC 3.6.1.66). Catalysed by XTP/dITP diphosphohydrolase: CI104_04180; nucleoside triphosphate diphosphatase: CI104_20045.
  ITP <=> IDP. ATP + IDP <=> ADP + ITP (R00722, EC 2.7.4.6). Catalysed by nucleoside-diphosphate kinase: CI104_18560.
  Ethanol <=> Acetaldehyde. Ethanol + NADP+ <=> Acetaldehyde + NADPH + H+ (R00746, EC 1.1.1.2). Catalysed by alcohol/geraniol dehydrogenase (NADP+): CI104_21935.
  Ethanol <=> Acetaldehyde. Ethanol + NAD+ <=> Acetaldehyde + NADH + H+ (R00754, EC 1.1.1.1). Catalysed by S-(hydroxymethyl)glutathione dehydrogenase / alcohol dehydrogenase: CI104_13580, CI104_25785, CI104_26390, CI104_27435; alcohol dehydrogenase: CI104_18260; acetaldehyde dehydrogenase / alcohol dehydrogenase: CI104_14295; alcohol dehydrogenase, propanol-preferring: CI104_09930; alcohol dehydrogenase: CI104_00750, fucO, CI104_26350.
  Maltose 6'-phosphate <=> D-Glucose 6-phosphate. H2O + Maltose 6'-phosphate <=> D-Glucose + D-Glucose 6-phosphate (R00838, EC 3.2.1.122). Catalysed by maltose-6'-phosphate glucosidase: CI104_00100.
  D-Sorbitol <=> D-Fructose. D-Sorbitol + NAD+ <=> D-Fructose + NADH + H+ (R00875, EC 1.1.1.14). Catalysed by L-iditol 2-dehydrogenase: CI104_11660.
  D-Ribose <=> D-Ribose 5-phosphate. ATP + D-Ribose <=> ADP + D-Ribose 5-phosphate (R01051, EC 2.7.1.15). Catalysed by ribokinase: rbsK (CI104_00180), CI104_09940, CI104_25085.
  ADP-ribose <=> D-Ribose 5-phosphate. ADP-ribose + H2O <=> AMP + D-Ribose 5-phosphate (R01054, EC 3.6.1.13, 3.6.1.-). Catalysed by ADP-ribose diphosphatase: CI104_03835; ADP compounds hydrolase: CI104_01755.
  Butanal <=> Butanoyl-CoA. Butanal + CoA + NAD+ <=> Butanoyl-CoA + NADH + H+ (R01172, EC 1.2.1.10). Catalysed by acetaldehyde dehydrogenase / alcohol dehydrogenase: CI104_14295.
  2-Oxosuccinamate <=> Oxaloacetate. 2-Oxosuccinamate + H2O <=> Oxaloacetate + Ammonia (R00348, EC 3.5.1.3). Catalysed by omega-amidase: CI104_05705.
  Acyl-[acyl-carrier protein] <=> trans-2,3-Dehydroacyl-[acyl-carrier protein]. Acyl-[acyl-carrier protein] + NADP+ <=> trans-2,3-Dehydroacyl-[acyl-carrier protein] + NADPH + H+ (R01404, EC 1.3.1.10). Catalysed by enoyl-[acyl-carrier protein] reductase I: CI104_14025.
  1,4-beta-D-Xylan <=> D-Xylose. D-Xylose + 1,4-beta-D-Xylan <=> 1,4-beta-D-Xylan + H2O (R01433, EC 3.2.1.37). Catalysed by xylan 1,4-beta-xylosidase: CI104_21660.
  D-Xylonate <=> 2-Dehydro-3-deoxy-D-xylonate. D-Xylonate <=> 2-Dehydro-3-deoxy-D-xylonate + H2O (R02429, EC 4.2.1.82). Catalysed by xylonate dehydratase: CI104_09805, CI104_21670.
  2-Dehydro-3-deoxy-D-xylonate <=> Pyruvate. 2-Dehydro-3-deoxy-D-xylonate <=> Pyruvate + Glycolaldehyde (R01782, EC 4.1.2.28). Catalysed by 2-dehydro-3-deoxy-D-pentonate aldolase: CI104_01575, CI104_09810, CI104_09900, CI104_24240.
  D-Xylose <=> D-Xylulose (R01432, EC 5.3.1.5). Catalysed by xylose isomerase: xylA.
  Cob(I)alamin <=> Cobamide coenzyme. ATP + Cob(I)alamin <=> Triphosphate + Cobamide coenzyme (R01492, EC 2.5.1.154, 2.5.1.17). Catalysed by ethanolamine utilization cobalamin adenosyltransferase: CI104_18290; cob(I)alamin adenosyltransferase: cobO.
  Deoxycytidine <=> dCMP. dCMP + H2O <=> Deoxycytidine + Orthophosphate (R01664, EC 3.1.3.5, 3.1.3.89, 3.1.3.-). Catalysed by 5'-nucleotidase: CI104_07680; 5'/3'-nucleotidase: CI104_19935; 5'-nucleotidase: CI104_20605; 5'-deoxynucleotidase: CI104_17565; pyrimidine 5'-nucleotidase: CI104_21220; 5'-nucleotidase / UDP-sugar diphosphatase: ushA.
  Butanoic acid <=> Butanoyl-CoA. Butanoyl-CoA + Acetate <=> Butanoic acid + Acetyl-CoA (R01179, EC 2.8.3.8). Catalysed by acetate CoA/acetoacetate CoA-transferase alpha subunit: CI104_01625, CI104_17255; acetate CoA/acetoacetate CoA-transferase beta subunit: CI104_01620, CI104_17260; acetate CoA-transferase: CI104_12055.
  Pyridoxal <=> Pyridoxine. Pyridoxine + NADP+ <=> Pyridoxal + NADPH + H+ (R01708, EC 1.1.1.65). Catalysed by pyridoxine 4-dehydrogenase: CI104_13650.
  Pyridoxal <=> Pyridoxamine. Pyridoxamine + H2O + Oxygen <=> Pyridoxal + Ammonia + Hydrogen peroxide (R01710, EC 1.4.3.5). Catalysed by pyridoxamine 5'-phosphate oxidase: pdxH.
  Pyridoxal <=> Pyridoxine. Pyridoxine + Oxygen <=> Pyridoxal + Hydrogen peroxide (R01711, EC 1.4.3.5). Catalysed by pyridoxamine 5'-phosphate oxidase: pdxH.
  (R)-S-Lactoylglutathione <=> (R)-Lactate. (R)-S-Lactoylglutathione + H2O <=> Glutathione + (R)-Lactate (R01736, EC 3.1.2.6). Catalysed by hydroxyacylglutathione hydrolase: CI104_05515, CI104_09130.
  2-Keto-D-gluconic acid <=> D-Gluconic acid. D-Gluconic acid + NADP+ <=> 2-Keto-D-gluconic acid + NADPH + H+ (R01739, EC 1.1.1.215). Catalysed by glyoxylate/hydroxypyruvate/2-ketogluconate reductase: CI104_00895.
  O-Acetyl-L-homoserine <=> L-Homoserine. Acetyl-CoA + L-Homoserine <=> CoA + O-Acetyl-L-homoserine (R01776, EC 2.3.1.31). Catalysed by homoserine O-succinyltransferase/O-acetyltransferase: CI104_23625.
  Quinate <=> 3-Dehydroquinate. Quinate + NAD+ <=> 3-Dehydroquinate + NADH + H+ (R01872, EC 1.1.1.282). Catalysed by quinate/shikimate dehydrogenase: CI104_12065.
  Glutathionylspermidine <=> Spermidine + Glutathione. ATP + Glutathione + Spermidine <=> ADP + Orthophosphate + Glutathionylspermidine (R01917, EC 6.3.1.8). Catalysed by glutathionylspermidine amidase/synthetase: CI104_04065.
  Glutathionylspermidine <=> Spermidine + Glutathione. Glutathionylspermidine + H2O <=> Glutathione + Spermidine (R01918, EC 3.5.1.78). Catalysed by glutathionylspermidine amidase/synthetase: CI104_04065.
  O-Acetyl-L-homoserine <=> L-Homocysteine. O-Acetyl-L-homoserine + Thiosulfate + Thioredoxin + H+ <=> L-Homocysteine + Sulfite + Thioredoxin disulfide + Acetate (R02026). Catalysed by cystathionine gamma-synthase: CI104_24060.
  Mannitol <=> D-Mannitol 1-phosphate. D-Mannitol 1-phosphate + H2O <=> Mannitol + Orthophosphate (R02167, EC 3.1.3.22). Catalysed by mannitol-1-/sugar-/sorbitol-6-phosphatase: CI104_17575; mannitol-1-/sugar-/sorbitol-6-/2-deoxyglucose-6-phosphatase: CI104_11890.
  D-Mannitol 1-phosphate <=> D-Fructose 6-phosphate. D-Mannitol 1-phosphate + NAD+ <=> D-Fructose 6-phosphate + NADH + H+ (R00758, EC 1.1.1.17). Catalysed by mannitol-1-phosphate 5-dehydrogenase: CI104_00715.
  Propane-1,2-diol <=> (S)-Lactaldehyde. Propane-1,2-diol + NAD+ <=> (S)-Lactaldehyde + NADH + H+ (R02257, EC 1.1.1.77). Catalysed by lactaldehyde reductase: CI104_09905.
  (S)-Lactaldehyde <=> (S)-Lactate. (S)-Lactaldehyde + NAD+ + H2O <=> (S)-Lactate + NADH + H+ (R01446, EC 1.2.1.22). Catalysed by lactaldehyde dehydrogenase / glycolaldehyde dehydrogenase: CI104_13605.
  (S)-Lactaldehyde <=> Methylglyoxal. (S)-Lactaldehyde + NAD+ <=> Methylglyoxal + NADH + H+ (R10715, EC 1.1.1.6). Catalysed by glycerol dehydrogenase: gldA.
  Arachidonate <=> Phosphatidylcholine. Phosphatidylcholine + H2O <=> 1-Acyl-sn-glycero-3-phosphocholine + Arachidonate (R01317, EC 3.1.1.4). Catalysed by phospholipase A1/A2: CI104_24765.
  Nicotinamide-beta-riboside <=> Nicotinamide. Nicotinamide-beta-riboside + Orthophosphate <=> Nicotinamide + alpha-D-Ribose 1-phosphate (R02294, EC 2.4.2.1). Catalysed by purine-nucleoside phosphorylase: CI104_18080; purine-nucleoside phosphorylase: deoD.
  Nicotinamide-beta-riboside <=> Nicotinamide D-ribonucleotide. Nicotinamide D-ribonucleotide + H2O <=> Nicotinamide-beta-riboside + Orthophosphate (R02323, EC 3.1.3.5). Catalysed by 5'-nucleotidase: CI104_07680; 5'/3'-nucleotidase: CI104_19935; 5'-nucleotidase / UDP-sugar diphosphatase: ushA.
  Nicotinamide D-ribonucleotide <=> NAD+. NAD+ + H2O <=> AMP + Nicotinamide D-ribonucleotide (R00103, EC 3.6.1.22, 3.6.1.9). Catalysed by NAD+ diphosphatase: nudC; nucleoside triphosphate diphosphatase: CI104_20045.
  Nicotinamide D-ribonucleotide <=> NAD+. ATP + Nicotinamide D-ribonucleotide <=> Diphosphate + NAD+ (R00137, EC 2.7.7.1, 2.7.7.18). Catalysed by nicotinate-nucleotide adenylyltransferase: CI104_07555; HTH-type transcriptional regulator, transcriptional repressor of NAD biosynthesis genes: CI104_21140.
  Nicotinamide D-ribonucleotide <=> Nicotinate D-ribonucleotide. Nicotinamide D-ribonucleotide + H2O <=> Nicotinate D-ribonucleotide + Ammonia (R02322, EC 3.5.1.42). Catalysed by nicotinamide-nucleotide amidase: CI104_19705.
  Nicotinamide-beta-riboside <=> Nicotinamide D-ribonucleotide. ATP + Nicotinamide-beta-riboside <=> ADP + Nicotinamide D-ribonucleotide (R02324, EC 2.7.1.22). Catalysed by HTH-type transcriptional regulator, transcriptional repressor of NAD biosynthesis genes: CI104_21140.
  Propane-1,2-diol <=> Propanal. Propane-1,2-diol <=> Propanal + H2O (R02376, EC 4.2.1.28). Catalysed by propanediol dehydratase large subunit: pduC (CI104_16195); propanediol dehydratase medium subunit: pduD (CI104_16200); propanediol dehydratase small subunit: pduE (CI104_16205).
